Folate metabolism in Escherichia coli APEC O78
Subsystem of AGORA2 Escherichia coli APEC O78, a genome-scale metabolic model of Escherichia coli APEC O78, version 2.01. It holds 29 reactions and 32 genes.

reaction | equation | compartment | EC | gene rule | PMID
4-amino-4-deoxychorismate synthase | chorismate + L-glutamine => 4-amino-4-deoxychorismate + L-glutamate | cytosol | 2.6.1.85 | 1274814.3.2634_22.peg or 1274814.3.4212_21.peg | -
4-aminobenzoate synthase | 4-amino-4-deoxychorismate => 4-Aminobenzoate + proton + Pyruvate | cytosol | 4.1.3.38 | 1274814.3.1941.peg | -
dihydropteroate synthase | 2-Amino-4-hydroxy-6-hydroxymethyl-7,8-dihydropteridine + 4-Aminobenzoate => Dihydropteroate + Water | cytosol | 2.5.1.15 | (WP_000764731.1 or APECO78_RS20515) or WP_000445231.1 | -
dihydrofolate synthase | ATP + Dihydropteroate + L-glutamate => ADP + 7,8-Dihydrofolate + proton + hydrogenphosphate | cytosol | 6.3.2.12 | 1274814.3.3153_11_19.peg | -
dihydrofolate reductase | 7,8-Dihydrofolate + Nicotinamide adenine dinucleotide phosphate <=> Folate + Nicotinamide adenine dinucleotide phosphate - reduced | cytosol | 1.5.1.3 | APECO78_RS12315 or (WP_000624375.1 or APECO78_RS03830) | -
Dihydrofolate Reductase | 7,8-Dihydrofolate + proton + Nicotinamide adenine dinucleotide phosphate - reduced <=> Nicotinamide adenine dinucleotide phosphate + 5,6,7,8-Tetrahydrofolate | cytosol | 1.5.1.3 | 1274814.3.755_12.peg | -
5-Formyltetrahydrofolate:L-glutamate N-formiminotransferase | 5-formyltetrahydrofolate(2-) + L-glutamate <=> proton + N-Formyl-L-glutamate + 5,6,7,8-Tetrahydrofolate | cytosol | - | APECO78_RS21050 or WP_000004454.1 | -
TetrahydrofolateL-glutamate gamma-ligase (ADP-forming) | ATP + L-glutamate + 5,6,7,8-Tetrahydrofolate => ADP + proton + hydrogenphosphate + Tetrahydrofolyl-[Glu](2) | cytosol | 6.3.2.17 | 1274814.3.3153_11_19.peg | -
Glutamate formiminotransferase (EC 2.1.2.5) @ Glutamate formyltransferase | 5-Formiminotetrahydrofolate + L-glutamate <=> N-Formimidoyl-L-glutamate + proton + 5,6,7,8-Tetrahydrofolate | cytosol | 2.1.2.5 | APECO78_RS21050 or WP_000004454.1 | -
Glycine Cleavage System | Glycine + Nicotinamide adenine dinucleotide + 5,6,7,8-Tetrahydrofolate => Carbon dioxide + 5,10-Methylenetetrahydrofolate + Nicotinamide adenine dinucleotide - reduced + Ammonium | cytosol | 2.1.2.10 | APECO78_RS16900 or WP_001028614.1 | -
methylenetetrahydrofolate reductase NADPH2 | 5-Methyltetrahydrofolate + Nicotinamide adenine dinucleotide phosphate <=> 2 proton + 5,10-Methylenetetrahydrofolate + Nicotinamide adenine dinucleotide phosphate - reduced | cytosol | 1.5.1.20 | WP_000007523.1 or APECO78_RS00490 | -
Methylenetetrahydrofolate Dehydrogenase (NADP) | 5,10-Methylenetetrahydrofolate + Nicotinamide adenine dinucleotide phosphate <=> 5,10-Methenyltetrahydrofolate + Nicotinamide adenine dinucleotide phosphate - reduced | cytosol | 1.5.1.5 | APECO78_RS06330 and APECO78_RS06330 | -
aminomethyltransferase | 5-formyltetrahydrofolate(2-) + proton <=> Water + 5,10-Methenyltetrahydrofolate | cytosol | - | APECO78_RS16900 or WP_001028614.1 | -
Methenyltetrahydrofolate Cyclohydrolase | Water + 5,10-Methenyltetrahydrofolate <=> 10-Formyltetrahydrofolate + proton | cytosol | 3.5.4.9 | APECO78_RS06330 and APECO78_RS06330 | -
Folylpolyglutamate Synthetase (10Fthf) | 10-Formyltetrahydrofolate + ATP + 4 L-glutamate => 10-formyltetrahydrofolate-[Glu](5) + ADP + 3 Water + proton + hydrogenphosphate | cytosol | 6.3.2.17 | APECO78_RS16025 and APECO78_RS16025 | -
formyltetrahydrofolate deformylase | 10-Formyltetrahydrofolate + Water => Formate + proton + 5,6,7,8-Tetrahydrofolate | cytosol | 3.5.1.10 | WP_000555849.1 or APECO78_RS10460 | -
rxn03005 | N2-Formyl-N1-(5-phospho-D-ribosyl)glycinamide + 2 proton + 5,6,7,8-Tetrahydrofolate <=> N1-(5-Phospho-D-ribosyl)glycinamide + Water + 5,10-Methenyltetrahydrofolate | cytosol | - | WP_001028614.1 or APECO78_RS16900 | -
dihydropteroate synthase | 2-Amino-4-hydroxy-6-hydroxymethyl-7,8-dihydropteridine diphosphate + 4-Aminobenzoate => Dihydropteroate + Diphosphate | cytosol | 2.5.1.15 | 1274814.3.4038.peg | -
alkaline phosphatase (Dihydroneopterin) | 7,8-dihydroneopterin 3-triphosphate(4-) + 3 Water => Dihydroneopterin + 2 proton + 3 hydrogenphosphate | cytosol | 3.1.3.1 | APECO78_RS05625 or WP_001356231.1 | -
dihydroneopterin aldolase | Dihydroneopterin => 2-Amino-4-hydroxy-6-hydroxymethyl-7,8-dihydropteridine + glycolaldehyde | cytosol | 4.1.2.25 | 1274814.3.3909_7.peg | -
2-amino-4-hydroxy-6-hydroxymethyldihydropteridine diphosphokinase | 2-Amino-4-hydroxy-6-hydroxymethyl-7,8-dihydropteridine + ATP => 2-Amino-4-hydroxy-6-hydroxymethyl-7,8-dihydropteridine diphosphate + AMP + proton | cytosol | 2.7.6.3 | 1274814.3.851.peg | -
Meso-diaminopimelate D-dehydrogenase | meso-2,6-Diaminoheptanedioate + Water + Nicotinamide adenine dinucleotide phosphate <=> proton + L-2-Amino-6-oxopimelate + Nicotinamide adenine dinucleotide phosphate - reduced + Ammonium | cytosol | 1.4.1.16 | 1274814.3.3649.peg | -
Dihydroneopterin triphosphate pyrophosphatase | 7,8-dihydroneopterin 3-triphosphate(4-) + Water => Dihydroneopterin monophosphate + proton + Diphosphate | cytosol | 3.6.1.- | - | -
Dihydroneopterin monophosphate dephosphorylase | Dihydroneopterin monophosphate + Water => Dihydroneopterin + hydrogenphosphate | cytosol | 3.6.1.- | - | -
5-Formethyltetrahydrofolate Cyclo-Ligase | 5-formyltetrahydrofolate(2-) + ATP => ADP + 5,10-Methenyltetrahydrofolate + hydrogenphosphate | cytosol | 6.3.3.2 | APECO78_RS19030 or WP_000192748.1 | -
GTP 7, 8-8, 9-Dihydrolase | GTP + Water => Formamidopyrimidine nucleoside triphosphate | cytosol | 3.5.4.16 | APECO78_RS15075 or (WP_001065695.1 or APECO78_RS23040) | -
Formamidopyrimidine Nucleoside Triphosphate 7, 8-8, 9-Dihydrolase | Formamidopyrimidine nucleoside triphosphate + Water => 2,5-Diaminopyrimidine nucleoside triphosphate + Formate + proton | cytosol | 3.5.4.16 | APECO78_RS15075 or (APECO78_RS23040 or WP_001065695.1) | -
GTP 7, 8-8, 9-Dihydrolase | 2,5-Diaminopyrimidine nucleoside triphosphate => 2,5-Diamino-6-(5-triphosphoryl-3,4-trihydroxy-2-oxopentyl)- amino-4-oxopyrimidine | cytosol | 3.5.4.16 | APECO78_RS15075 or (APECO78_RS23040 or WP_001065695.1) | -
2-Amino-4-Hydroxy-6- (Erythro-1, 2, 3-Trihydroxypropyl) Dihydropteridine Triphosphate 7, 8-8, 9-Dihydrolase | 7,8-dihydroneopterin 3-triphosphate(4-) + Water => 2,5-Diamino-6-(5-triphosphoryl-3,4-trihydroxy-2-oxopentyl)- amino-4-oxopyrimidine | cytosol | 3.5.4.16 | APECO78_RS15075 or (WP_001065695.1 or APECO78_RS23040) | -